De Novo Triacylglycerol Biosynthesis TG(16:1(9Z)/20:2(11Z,14Z)/22:5(7Z,10Z,13Z,16Z,19Z)) (SMP0074438, PW075454)

Organism: Bos taurus
Category: Metabolic
Propagated by homology from PW033783

Description:
A triglyceride (TG, triacylglycerol, TAG, or triacylglyceride) is an ester derived from glycerol and three fatty acids. Triglycerides are the main constituents of body fat in humans and other animals, as well as vegetable fat. They are also present in the blood to enable the bidirectional transference of adipose fat and blood glucose from the liver, and are a major component of human skin oils (Wikipedia). De novo biosynthesis of triglycerides is also known as the phosphatidic acid pathway, and it is mainly associated with the liver and adipose tissue. All membrane-localized enzymes are coloured dark green in the image. First, dihydroxyacetone phosphate (or glycerone phosphate) from glycolysis is used by the cytosolic enzyme glycerol-3-phosphate dehydrogenase [NAD(+)] to synthesize sn-glycerol 3-phosphate. Second, the mitochondrial outer membrane enzyme glycerol-3-phosphate acyltransferase esterifies an acyl-group to the sn-1 position of sn-glycerol 3-phosphate to form 1-acyl-sn-glycerol 3-phosphate (lysophosphatidic acid or LPA). The next three steps are localized to the endoplasmic reticulum membrane. The enzyme 1-acyl-sn-glycerol-3-phosphate acyltransferase converts LPA into phosphatidic acid (1,2-diacyl-sn-glycerol 3-phosphate) by esterifying an acyl-group to the sn-2 position of the glycerol backbone. Next, magnesium-dependent phosphatidate phosphatase catalyzes the conversion of phosphatidic acid into diacylglycerol. Last, the enzyme diacylglycerol O-acyltransferase synthesizes triacylglycerol from diacylglycerol and a fatty acyl-CoA.

Proteins:
Glycerol-3-phosphate dehydrogenase [NAD(+)], cytoplasmic (GPD1, Q5EA88); Dihydroxyacetone phosphate acyltransferase (GNPAT, A4IF87); Lipin 1 (LPIN1, E1BPE8); Diacylglycerol O-acyltransferase 1 (DGAT1, Q8MK44); 1-acyl-sn-glycerol-3-phosphate acyltransferase alpha (AGPAT1, Q95JH2)

Metabolites:
Clupanodonoyl-CoA; Coenzyme A; DG(16:1(9Z)/20:2(11Z,14Z)/0:0); Dihydroxyacetone phosphate; Eicosadienoyl-CoA; Glycerol 3-phosphate; Hydrogen Ion; LPA(16:1(9Z)/0:0); NAD; NADH; PA(16:1(9Z)/20:2(11Z,14Z)); Palmitoleyl-CoA; Phosphate; TG(16:1(9Z)/20:2(11Z,14Z)/22:5(7Z,10Z,13Z,16Z,19Z)); Water

Reactions and transport:
1. NADH + Dihydroxyacetone phosphate + Hydrogen Ion => NAD + Glycerol 3-phosphate; catalysed by Glycerol-3-phosphate dehydrogenase [NAD(+)], cytoplasmic (GPD1)
2. Palmitoleyl-CoA + Glycerol 3-phosphate => Coenzyme A + LPA(16:1(9Z)/0:0); catalysed by Dihydroxyacetone phosphate acyltransferase (GNPAT)
3. Transport: LPA(16:1(9Z)/0:0) [Mitochondrial Outer Membrane] => LPA(16:1(9Z)/0:0) [Endoplasmic Reticulum Membrane]
4. LPA(16:1(9Z)/0:0) + Eicosadienoyl-CoA => Coenzyme A + PA(16:1(9Z)/20:2(11Z,14Z)); catalysed by 1-acyl-sn-glycerol-3-phosphate acyltransferase alpha (AGPAT1)
5. Water + PA(16:1(9Z)/20:2(11Z,14Z)) => DG(16:1(9Z)/20:2(11Z,14Z)/0:0) + Phosphate; catalysed by Lipin 1 (LPIN1)
6. Clupanodonoyl-CoA + DG(16:1(9Z)/20:2(11Z,14Z)/0:0) => Coenzyme A + TG(16:1(9Z)/20:2(11Z,14Z)/22:5(7Z,10Z,13Z,16Z,19Z)); catalysed by Diacylglycerol O-acyltransferase 1 (DGAT1)

Linked pathways:
Glycolysis via Dihydroxyacetone phosphate

References:
PMID 8944226